AGORA2 Escherichia coli MS 115 1: Reactions with no subsystem
Organism: Escherichia coli MS 115 1
39 reactions and 20 genes.

1. ATP synthase (four protons for one ATP), periplasmatic
   ADP [cytosol] + 4 H+ [periplasm] + phosphate [cytosol] -> ATP [cytosol] + H2O [cytosol] + 3 H+ [cytosol]

2. cytochrome oxidase bd (ubiquinol-8: 2 protons), periplasmatic
   2 H+ [cytosol] + 0.5 O2 [cytosol] + Ubiquinol-8 [cytosol] -> H2O [cytosol] + 2 H+ [periplasm] + Ubiquinone-8 [cytosol]

3. formate dehydrogenase (quinone-8: 2 protons), periplasmatic
   Formate [cytosol] + 3 H+ [cytosol] + Ubiquinone-8 [cytosol] -> CO2 [cytosol] + 2 H+ [periplasm] + Ubiquinol-8 [cytosol]

4. FMNH2-dependent monooxygenase, EC 1.14.14.5
   Reduced FMN + Isethionic acid + O2 -> FMN + glycolaldehyde + H2O + H+ + Sulfite  (cytosol)
   Genes: HMPREF9540_RS02050 or WP_000055965.1
   MetaNetX MNXR82815

5. FMNH2-dependent monooxygenase (methanesulfonate), EC 1.14.14.34, 1.14.14.5, 1.14.14.
   Reduced FMN + methanesulfonate + O2 -> formaldehyde + FMN + H2O + H+ + Sulfite  (cytosol)
   Genes: HMPREF9540_RS02050 or WP_000055965.1
   MetaNetX MNXR82816

6. FMNH2-dependent monooxygenase (ethanesulfonate)
   ethanesulfonate + Reduced FMN + O2 -> Acetaldehyde + FMN + H2O + H+ + Sulfite  (cytosol)
   Genes: HMPREF9540_RS02050 or WP_000055965.1
   MetaNetX MNXR82817

7. FMNH2-dependent monooxygenase (butanesulfonate), EC 1.14.14.5
   butanesulfonate + Reduced FMN + O2 -> Butanal + FMN + H2O + H+ + Sulfite  (cytosol)
   Genes: WP_000055965.1 or HMPREF9540_RS02050
   MetaNetX MNXR82818

8. FMN-dependent monooxygenase (hexanesulfonate)
   Reduced FMN + hexanesulfonate + O2 -> FMN + H2O + H+ + hexanal + Sulfite  (cytosol)
   Genes: WP_000055965.1 or HMPREF9540_RS02050
   MetaNetX MNXR94327

9. FMNH2-dependent monooxygenase (sulfoacetate)
   Reduced FMN + O2 + sulfoacetate -> FMN + glyoxylate + H2O + H+ + Sulfite  (cytosol)
   Genes: WP_000055965.1 or HMPREF9540_RS02050
   MetaNetX MNXR82820

10. Fe2 NAD oxidoreductase
   2 Fe2+ + H+ + NAD+ <-> 2 Fe3+ + NADH  (cytosol)
   Genes: HMPREF9540_RS06050 or HMPREF9540_RS17535
   MetaNetX MNXR7459

11. bio1
   0.0030965 10-Formyltetrahydrofolate + 0.0030965 2-Demethylmenaquinone 8 + 0.0030965 5-Methyltetrahydrofolate + 0.0030965 acyl carrier protein + 0.025011 Peptidoglycan polymer (n subunits) + 0.0030965 Adenosylcobalamin + 0.42793 L-alanine + 0.0030965 S-Adenosyl-L-methionine + 0.2467 L-arginine + 0.20083 L-asparagine + 0.20083 L-aspartate + 40.1102 ATP + 0.0030965 calcium(2+) + 0.0030965 Chloride + 0.010648 cardiolipin (tetraoctadecanoyl, n-C18:0) + 0.010648 cardiolipin (14-methyl-hexadecanoyl, anteiso-C17) + 0.010648 cardiolipin (15-methyl-hexadecanoyl, iso-C17) + 0.0030965 CoA + 0.0030965 Co2+ + 0.025011 core oligosaccharide lipid A + 0.084104 CTP + 0.0030965 Cu2+ + 0.076147 L-cysteine + 0.0157 dATP + 0.016341 dCTP + 0.016341 dGTP + DNA replication + 0.02504 dTDP-L-rhamnose + 0.0157 dTTP + 0.0030965 FAD + 0.0030965 Fe2+ + 0.0030965 Fe3+ + 0.21909 L-glutamine + 0.21909 L-glutamate + 0.50987 Glycine + 0.0030965 Reduced glutathione + 0.13541 GTP + 35.5403 H2O + 0.079264 L-histidine + 0.2418 L-isoleucine + 0.0030965 potassium + 0.02504 KDO(2)-lipid IV(A) with laurate + 0.37539 L-leucine + 0.28544 L-lysine + 0.1278 L-methionine + 0.0030965 magnesium + 0.0030965 Mn2+ + 0.0030965 Menaquinone 8 + 0.0030965 NAD+ + 0.0030965 NADP+ + 0.010648 phosphatidylethanolamine (dioctadecanoyl, n-C18:0) + 0.010648 Phosphatidylethanolamine (14-methyl-hexadecanoyl, anteiso-C17) + 0.010648 Phosphatidylethanolamine (15-methyl-hexadecanoyl, iso-C17) + 0.010648 Phosphatidylglycerol (dioctadecanoyl, n-C18:0) + 0.010648 Phosphatidylglycerol (14-methyl-hexadecanoyl, anteiso-C17) + 0.010648 Phosphatidylglycerol (15-methyl-hexadecanoyl, iso-C17) + 0.15452 L-phenylalanine + 0.0030965 Protoheme + 0.18435 L-proline + Protein biosynthesis + 0.0030965 Putrescine + 0.0030965 Pyridoxal 5-phosphate + 0.0030965 Ubiquinone-8 + 0.0030965 Riboflavin + RNA transcription + 0.17946 L-serine + 0.0030965 Siroheme + 0.0030965 sulfate + 0.0030965 Spermidine + 0.0030965 5,6,7,8-Tetrahydrofolate + 0.0030965 Thiamine diphosphate + 0.21107 L-threonine + 0.047202 L-tryptophan + 0.12068 L-tyrosine + 0.025011 Undecaprenyl diphosphate + 0.090832 UTP + 0.35223 L-valine + 0.0030965 Zinc -> 0.025011 Peptidoglycan polymer (n-1 subunits) + 40 ADP + 0.0030965 apoprotein + Produced biomass + 0.0030965 Cobinamide + 0.0030965 5,6-Dimethylbenzimidazole + 40 H+ + 39.9969 phosphate + 0.4846 Diphosphate  (cytosol)

12. flavin reductase (NAD), EC 1.5.1.36, 1.5.1.41
   H+ + NADH + Riboflavin -> NAD+ + Reduced riboflavin  (cytosol)
   Genes: HMPREF9540_RS09685
   MetaNetX MNXR82867

13. frdo, EC 1.18.1.2
   Reduced ferredoxin + NADP+ -> Oxidized ferredoxin + H+ + NADPH  (cytosol)
   Genes: WP_000796332.1 or WP_001287033.1 or HMPREF9540_RS09925

14. hydrogen:ferredoxin oxidoreductase, EC 1.12.7.2
   Reduced ferredoxin -> Oxidized ferredoxin + Hydrogen  (cytosol)

15. hydrogenase (ubiquinone-8: 2 protons), periplasmatic
   Hydrogen [cytosol] + 2 H+ [cytosol] + Ubiquinone-8 [cytosol] -> 2 H+ [periplasm] + Ubiquinol-8 [cytosol]

16. Hydrogenase (menaquinone8: 2 protons), periplasmatic
   Hydrogen [cytosol] + 2 H+ [cytosol] + Menaquinone 8 [cytosol] -> 2 H+ [periplasm] + Menaquinol 8 [cytosol]

17. Cytochrome oxidase, proton pump (Menaquinol), periplasmatic
   4 H+ [cytosol] + Menaquinol 8 [cytosol] + 0.5 O2 [cytosol] -> H2O [cytosol] + 4 H+ [periplasm] + Menaquinone 8 [cytosol]

18. NADH dehydrogenase (menaquinone-8 & 0 protons), EC 1.6.5.3
   H+ + Menaquinone 8 + NADH -> Menaquinol 8 + NAD+  (cytosol)
   Genes: HMPREF9540_RS15035 or HMPREF9540_RS24590 or WP_001295439.1
   MetaNetX MNXR83428

19. cytochrome oxidase bd (menaquinol-8: 2 protons), periplasmatic
   2 H+ [cytosol] + Menaquinol 8 [cytosol] + 0.5 O2 [cytosol] -> H2O [cytosol] + 2 H+ [periplasm] + Menaquinone 8 [cytosol]

20. Dimethyl sulfoxide reductase (Menaquinol 8), EC 1.8.5.3
   Dimethyl sulfoxide + Menaquinol 8 -> Dimethyl sulfide + H2O + Menaquinone 8  (cytosol)
   Genes: HMPREF9540_RS01855 and HMPREF9540_RS01850 and HMPREF9540_RS01845
   MetaNetX MNXR26703

21. Dimethyl sulfoxide reductase (Menaquinol), periplasmatic
   Dimethyl sulfoxide [periplasm] + Menaquinol 8 [cytosol] -> Dimethyl sulfide [periplasm] + H2O [periplasm] + Menaquinone 8 [cytosol]

22. Ammonia-forming cytochrome c nitrite reductase, periplasmic (Menaquinol), periplasmatic
   2 H+ [periplasm] + 3 Menaquinol 8 [cytosol] + Nitrite [periplasm] -> 2 H2O [periplasm] + 3 Menaquinone 8 [cytosol] + Ammonium [periplasm]

23. Nitrate reductase (Menaquinol-8), periplasmatic
   2 H+ [cytosol] + Menaquinol 8 [cytosol] + Nitrate [cytosol] -> H2O [cytosol] + 2 H+ [periplasm] + Menaquinone 8 [cytosol] + Nitrite [cytosol]

24. Cytochrome c nitrite reductase, EC 1.7.2.2
   6 Ferricytochrome c + 2 H2O + Ammonium <-> 6 Ferrocytochrome C + 8 H+ + Nitrite  (cytosol)
   Genes: HMPREF9540_RS18785
   MetaNetX MNXR93873

25. Respiratory nitrate reductase, periplasmic (Menaquinol), periplasmatic
   Menaquinol 8 [cytosol] + Nitrate [periplasm] -> H2O [periplasm] + Menaquinone 8 [cytosol] + Nitrite [periplasm]

26. Ammonia-forming cytochrome c nitrite reductase, periplasmic (Ubiquinol), periplasmatic
   2 H+ [periplasm] + Nitrite [periplasm] + 3 Ubiquinol-8 [cytosol] -> 2 H2O [periplasm] + Ammonium [periplasm] + 3 Ubiquinone-8 [cytosol]

27. Trimethylamine N-oxide reductase (menaquinol 8), EC 1.6.6.9
   H+ + Menaquinol 8 + Trimethylamine N-oxide -> H2O + Menaquinone 8 + trimethylamine  (cytosol)
   Genes: HMPREF9540_RS01855 and HMPREF9540_RS01850 and HMPREF9540_RS01845
   MetaNetX MNXR26708

28. Trimethylamine N-oxide reductase menaquinol 8 (extracellular) irreversible, periplasmatic
   H+ [periplasm] + Menaquinol 8 [cytosol] + Trimethylamine N-oxide [periplasm] -> H2O [periplasm] + Menaquinone 8 [cytosol] + trimethylamine [periplasm]

29. Trimethylamine N-oxide reductase demethylmenaquinol 8 (extracellular), periplasmatic
   2-Demethylmenaquinol 8 [cytosol] + H+ [periplasm] + Trimethylamine N-oxide [periplasm] <-> 2-Demethylmenaquinone 8 [cytosol] + H2O [periplasm] + trimethylamine [periplasm]

30. Hydrogenase (Demethylmenaquinone-8: 2 protons), EC 1.12.99.6
   2-Demethylmenaquinone 8 + Hydrogen -> 2-Demethylmenaquinol 8  (cytosol)
   Genes: (HMPREF9540_RS18960 or HMPREF9540_RS02230) and (HMPREF9540_RS18975 or HMPREF9540_RS02225)
   MetaNetX MNXR69268

31. Dimethyl sulfoxide reductase (Demethylmenaquinol 8), EC 1.8.5.3
   2-Demethylmenaquinol 8 + Dimethyl sulfoxide -> 2-Demethylmenaquinone 8 + Dimethyl sulfide + H2O  (cytosol)
   Genes: HMPREF9540_RS01845 and HMPREF9540_RS01855 and HMPREF9540_RS01850
   MetaNetX MNXR26772

32. NADH dehydrogenase (demethylmenaquinone-8 & 0 protons), EC 1.6.5.3
   2-Demethylmenaquinone 8 + H+ + NADH -> 2-Demethylmenaquinol 8 + NAD+  (cytosol)
   Genes: HMPREF9540_RS24590 or HMPREF9540_RS15035 or WP_001295439.1
   MetaNetX MNXR26765

33. Dimethyl sulfoxide reductase (2-demethylmenaquinone), periplasmatic
   2-Demethylmenaquinol 8 [cytosol] + Dimethyl sulfoxide [periplasm] -> 2-Demethylmenaquinone 8 [cytosol] + Dimethyl sulfide [periplasm] + H2O [periplasm]

34. Trimethylamine N-oxide reductase (demethylmenaquinol 8), EC 1.6.6.9
   2-Demethylmenaquinol 8 + H+ + Trimethylamine N-oxide -> 2-Demethylmenaquinone 8 + H2O + trimethylamine  (cytosol)
   Genes: HMPREF9540_RS01845 and HMPREF9540_RS01850 and HMPREF9540_RS01855
   MetaNetX MNXR26771

35. NADH dehydrogenase (ubiquinone-8 ), EC 1.6.5.3
   H+ + NADH + Ubiquinone-8 -> NAD+ + Ubiquinol-8  (cytosol)
   Genes: HMPREF9540_RS24590 or HMPREF9540_RS15035 or WP_001295439.1
   MetaNetX MNXR83430

36. NADH dehydrogenase (ubiquinone-8 & 3.5 protons), periplasmatic
   4.5 H+ [cytosol] + NADH [cytosol] + Ubiquinone-8 [cytosol] -> 3.5 H+ [periplasm] + NAD+ [cytosol] + Ubiquinol-8 [cytosol]

37. Nitrate reductase (Ubiquinol-8), periplasmatic
   2 H+ [cytosol] + Nitrate [cytosol] + Ubiquinol-8 [cytosol] -> H2O [cytosol] + 2 H+ [periplasm] + Nitrite [cytosol] + Ubiquinone-8 [cytosol]

38. Respiratory nitrate reductase, periplasmic (Ubiquinol), periplasmatic
   Nitrate [periplasm] + Ubiquinol-8 [cytosol] -> H2O [periplasm] + Nitrite [periplasm] + Ubiquinone-8 [cytosol]

39. sn-glycerol 3-phosphate:quinone oxidoreductase
   Glycerol 3-phosphate + Chinone <-> Dihydroxyacetone phosphate + Hydroquinone  (cytosol)
   Genes: WP_000448141.1